A KEGG organism pathway
Organism: Corynebacterium diphtheriae NCTC11397 (Prokaryotes > Bacteria > Actinomycetota > Corynebacterium)
Derived from the reference map by orthology, which does not show that the pathway is active here.

[Reaction sequence 1]
Step 1: beta-D-Glucose 6-phosphate => D-Glucono-1,5-lactone 6-phosphate. beta-D-Glucose 6-phosphate + NADP+ <=> D-Glucono-1,5-lactone 6-phosphate + NADPH + H+ (R02736, EC 1.1.1.363, 1.1.1.49). Catalysed by glucose-6-phosphate 1-dehydrogenase: zwf (ERS451417_01304). Alternatively: beta-D-Glucose 6-phosphate + NAD+ <=> D-Glucono-1,5-lactone 6-phosphate + NADH + H+ (R10907, EC 1.1.1.363). Catalysed by glucose-6-phosphate 1-dehydrogenase: zwf.
Step 2: D-Glucono-1,5-lactone 6-phosphate => 6-Phospho-D-gluconate. D-Glucono-1,5-lactone 6-phosphate + H2O <=> 6-Phospho-D-gluconate (R02035, EC 3.1.1.31). Catalysed by 6-phosphogluconolactonase: pgl (ERS451417_01306).
Step 3: 6-Phospho-D-gluconate => D-Ribulose 5-phosphate. 6-Phospho-D-gluconate + NADP+ <=> D-Ribulose 5-phosphate + CO2 + NADPH + H+ (R01528, EC 1.1.1.44). Catalysed by 6-phosphogluconate dehydrogenase: gnd (ERS451417_01212). Alternatively: 6-Phospho-D-gluconate + NAD+ <=> D-Ribulose 5-phosphate + CO2 + NADH + H+ (R10221, EC 1.1.1.343). Catalysed by 6-phosphogluconate dehydrogenase: gnd.
Step 4: D-Ribulose 5-phosphate <=> D-Xylulose 5-phosphate (R01529, EC 5.1.3.1). Catalysed by ribulose-phosphate 3-epimerase: rpe (ERS451417_01320).
Step 5: From the product of step 3: D-Ribulose 5-phosphate <=> D-Ribose 5-phosphate. D-Ribose 5-phosphate <=> D-Ribulose 5-phosphate (R01056, EC 5.3.1.6). Catalysed by ribose 5-phosphate isomerase B: rpi (ERS451417_01814).
Step 6: D-Ribose 5-phosphate + D-Xylulose 5-phosphate <=> Sedoheptulose 7-phosphate + D-Glyceraldehyde 3-phosphate. Sedoheptulose 7-phosphate + D-Glyceraldehyde 3-phosphate <=> D-Ribose 5-phosphate + D-Xylulose 5-phosphate (R01641, EC 2.2.1.1). Catalysed by transketolase: tkt (ERS451417_01302).
Step 7: Sedoheptulose 7-phosphate + D-Glyceraldehyde 3-phosphate <=> D-Erythrose 4-phosphate + D-Fructose 6-phosphate (R08575, EC 2.2.1.2). Catalysed by transaldolase: tal (ERS451417_01303).
Step 8: D-Erythrose 4-phosphate + D-Xylulose 5-phosphate <=> D-Fructose 6-phosphate + D-Glyceraldehyde 3-phosphate. D-Fructose 6-phosphate + D-Glyceraldehyde 3-phosphate <=> D-Erythrose 4-phosphate + D-Xylulose 5-phosphate (R01067, EC 2.2.1.1). Catalysed by transketolase: tkt.
Step 9: D-Fructose 6-phosphate <=> alpha-D-Glucose 6-phosphate. alpha-D-Glucose 6-phosphate <=> D-Fructose 6-phosphate (R13199, EC 5.3.1.9). Catalysed by glucose-6-phosphate isomerase: pgi (ERS451417_00739).
Step 10: alpha-D-Glucose 6-phosphate <=> beta-D-Glucose 6-phosphate (R02739, EC 5.3.1.9). Catalysed by glucose-6-phosphate isomerase: pgi.

[Reaction sequence 2]
Step 1: alpha-D-Glucose => alpha-D-Glucose 6-phosphate. ATP + alpha-D-Glucose <=> ADP + alpha-D-Glucose 6-phosphate (R01786, EC 2.7.1.2). Catalysed by glucokinase: nagK (ERS451417_00452), glk (ERS451417_01643). Alternatively: Polyphosphate + alpha-D-Glucose <=> Polyphosphate + alpha-D-Glucose 6-phosphate (R02189, EC 2.7.1.63). Catalysed by polyphosphate glucokinase: ppgK (ERS451417_01427).
Step 2: alpha-D-Glucose 6-phosphate <=> D-Fructose 6-phosphate. Reaction R13199 (pgi), as in step 9 of reaction sequence 1.
Step 3: D-Fructose 6-phosphate => D-Fructose 1,6-bisphosphate. ATP + D-Fructose 6-phosphate <=> ADP + D-Fructose 1,6-bisphosphate (R00756, EC 2.7.1.11). Catalysed by ATP-dependent phosphofructokinase / diphosphate-dependent phosphofructokinase: pfkA (ERS451417_00998).
Step 4: D-Fructose 1,6-bisphosphate <=> Glycerone phosphate + D-Glyceraldehyde 3-phosphate (R01068, EC 4.1.2.13). Catalysed by fructose-bisphosphate aldolase, class II: fda (ERS451417_02120).
Step 5: Glycerone phosphate <=> D-Glyceraldehyde 3-phosphate. D-Glyceraldehyde 3-phosphate <=> Glycerone phosphate (R01015, EC 5.3.1.1). Catalysed by triosephosphate isomerase (TIM): tpi (ERS451417_01308).
Step 6: D-Glyceraldehyde 3-phosphate <=> 3-Phospho-D-glyceroyl phosphate. D-Glyceraldehyde 3-phosphate + Orthophosphate + NAD+ <=> 3-Phospho-D-glyceroyl phosphate + NADH + H+ (R01061, EC 1.2.1.12). Catalysed by glyceraldehyde 3-phosphate dehydrogenase (phosphorylating): gapB (ERS451417_00794), gapA (ERS451417_01310).
Step 7: 3-Phospho-D-glyceroyl phosphate <=> 3-Phospho-D-glycerate. ATP + 3-Phospho-D-glycerate <=> ADP + 3-Phospho-D-glyceroyl phosphate (R01512, EC 2.7.2.3). Catalysed by phosphoglycerate kinase: pgk (ERS451417_01309).
Step 8: 3-Phospho-D-glycerate <=> 2-Phospho-D-glycerate. 2-Phospho-D-glycerate <=> 3-Phospho-D-glycerate (R01518, EC 5.4.2.11). Catalysed by 2,3-bisphosphoglycerate-dependent phosphoglycerate mutase: gpmA (ERS451417_00311).
Step 9: 2-Phospho-D-glycerate <=> Phosphoenolpyruvate. 2-Phospho-D-glycerate <=> Phosphoenolpyruvate + H2O (R00658, EC 4.2.1.11). Catalysed by enolase 1/2/3: eno (ERS451417_00818).
Step 10: Phosphoenolpyruvate => Pyruvate. ATP + Pyruvate <=> ADP + Phosphoenolpyruvate (R00200, EC 2.7.1.40). Catalysed by pyruvate kinase: pyk (ERS451417_01575).

[Reaction sequence 3]
Step 1: Acetyl-CoA + Oxaloacetate <=> Citrate. Citrate + CoA <=> Acetyl-CoA + H2O + Oxaloacetate (R00351, EC 2.3.3.1). Catalysed by citrate synthase: gltA (ERS451417_00713).
Step 2: Citrate => Isocitrate. Citrate <=> cis-Aconitate + H2O (R01325, EC 4.2.1.3). Catalysed by aconitate hydratase A / 2-methylisocitrate dehydratase: acnA (ERS451417_01283). Then: Isocitrate <=> cis-Aconitate + H2O (R01900, EC 4.2.1.3). Catalysed by aconitate hydratase A / 2-methylisocitrate dehydratase: acnA. Alternatively: Citrate <=> Isocitrate (R01324, EC 4.2.1.3). Catalysed by aconitate hydratase A / 2-methylisocitrate dehydratase: acnA.
Step 3: Isocitrate => 2-Oxoglutarate. Isocitrate + NADP+ <=> Oxalosuccinate + NADPH + H+ (R01899, EC 1.1.1.42). Catalysed by isocitrate dehydrogenase: icd (ERS451417_00563). Then: Oxalosuccinate <=> 2-Oxoglutarate + CO2 (R00268, EC 1.1.1.42). Catalysed by isocitrate dehydrogenase: icd. Alternatively: Isocitrate + NADP+ <=> 2-Oxoglutarate + CO2 + NADPH + H+ (R00267, EC 1.1.1.42). Catalysed by isocitrate dehydrogenase: icd.
Step 4: 2-Oxoglutarate + Enzyme N6-(lipoyl)lysine => [Dihydrolipoyllysine-residue succinyltransferase] S-succinyldihydrolipoyllysine. 2-Oxoglutarate + Thiamin diphosphate <=> 3-Carboxy-1-hydroxypropyl-ThPP + CO2 (R00621, EC 1.2.4.2). Catalysed by multifunctional 2-oxoglutarate metabolism enzyme: sucA (ERS451417_00905). Then: 3-Carboxy-1-hydroxypropyl-ThPP + Enzyme N6-(lipoyl)lysine <=> [Dihydrolipoyllysine-residue succinyltransferase] S-succinyldihydrolipoyllysine + Thiamin diphosphate (R03316, EC 1.2.4.2). Catalysed by multifunctional 2-oxoglutarate metabolism enzyme: sucA. Alternatively: 2-Oxoglutarate + Enzyme N6-(lipoyl)lysine <=> [Dihydrolipoyllysine-residue succinyltransferase] S-succinyldihydrolipoyllysine + CO2 (R01700, EC 1.2.4.2). Catalysed by multifunctional 2-oxoglutarate metabolism enzyme: sucA.
Step 5: [Dihydrolipoyllysine-residue succinyltransferase] S-succinyldihydrolipoyllysine => Succinyl-CoA + Enzyme N6-(dihydrolipoyl)lysine. Succinyl-CoA + Enzyme N6-(dihydrolipoyl)lysine <=> CoA + [Dihydrolipoyllysine-residue succinyltransferase] S-succinyldihydrolipoyllysine (R02570, EC 2.3.1.61). Catalysed by multifunctional 2-oxoglutarate metabolism enzyme: sucA.
Step 6: Enzyme N6-(dihydrolipoyl)lysine => Enzyme N6-(lipoyl)lysine. Enzyme N6-(dihydrolipoyl)lysine + NAD+ <=> Enzyme N6-(lipoyl)lysine + NADH + H+ (R07618, EC 1.8.1.4). Catalysed by dihydrolipoyl dehydrogenase: lpd (ERS451417_00291).
Step 7: Succinyl-CoA <=> Succinate. Succinyl-CoA + Acetate <=> Acetyl-CoA + Succinate (R10343, EC 2.8.3.18). Catalysed by succinyl-CoA:acetate CoA-transferase: cat1 (ERS451417_01927).
Step 8: Succinate <=> Fumarate. Quinone + Succinate <=> Hydroquinone + Fumarate (R02164, EC 1.3.5.1). Catalysed by succinate dehydrogenase flavoprotein subunit: sdhA (ERS451417_00294); succinate dehydrogenase iron-sulfur subunit: sdhC (ERS451417_00295); succinate dehydrogenase cytochrome b subunit: sdhB (ERS451417_00293).
Step 9: Fumarate <=> (S)-Malate. (S)-Malate <=> Fumarate + H2O (R01082, EC 4.2.1.2). Catalysed by fumarate hydratase, class II: fum (ERS451417_00842).
Step 10: (S)-Malate => Oxaloacetate. (S)-Malate + NAD+ <=> Oxaloacetate + NADH + H+ (R00342, EC 1.1.1.37). Catalysed by malate dehydrogenase: mdh (ERS451417_01803). Alternatively: (S)-Malate + Quinone <=> Oxaloacetate + Hydroquinone (R00361, EC 1.1.5.4). Catalysed by malate dehydrogenase (quinone): mqo (ERS451417_01517).

[Reaction sequence 4]
Step 1: 3-Phospho-D-glycerate => 3-Phosphonooxypyruvate. 3-Phospho-D-glycerate + NAD+ <=> 3-Phosphonooxypyruvate + NADH + H+ (R01513, EC 1.1.1.95). Catalysed by D-3-phosphoglycerate dehydrogenase / 2-oxoglutarate reductase: serA (ERS451417_01014).
Step 2: 3-Phosphonooxypyruvate => O-Phospho-L-serine. O-Phospho-L-serine + 2-Oxoglutarate <=> 3-Phosphonooxypyruvate + L-Glutamate (R04173, EC 2.6.1.52). Catalysed by phosphoserine aminotransferase: serC (ERS451417_00712).
Step 3: O-Phospho-L-serine => L-Serine. O-Phospho-L-serine + H2O <=> L-Serine + Orthophosphate (R00582, EC 3.1.3.3). Catalysed by phosphoserine phosphatase: serB_3 (ERS451417_01863).

[Reaction sequence 5]
Step 1: Propanoyl-CoA => (S)-Methylmalonyl-CoA. ATP + Propanoyl-CoA + HCO3- <=> ADP + Orthophosphate + (S)-Methylmalonyl-CoA (R01859, EC 6.4.1.3). Catalysed by acetyl-CoA/propionyl-CoA/long-chain acyl-CoA carboxylase, biotin carboxylase, biotin carboxyl carrier protein: accBC (ERS451417_00582); propionyl-CoA/long-chain acyl-CoA carboxylase carboxyl transferase subunit: accD1 (ERS451417_00593), pccB1 (ERS451417_00596); acyl-CoA carboxylase epsilon subunit: accE (ERS451417_00592).
Step 2: (S)-Methylmalonyl-CoA => (R)-Methylmalonyl-CoA. (R)-Methylmalonyl-CoA <=> (S)-Methylmalonyl-CoA (R02765, EC 5.1.99.1). Catalysed by methylmalonyl-CoA/ethylmalonyl-CoA epimerase: ERS451417_00966.
Step 3: (R)-Methylmalonyl-CoA <=> Succinyl-CoA (R00833, EC 5.4.99.2). Catalysed by methylmalonyl-CoA mutase: sbm (ERS451417_01273), mutA (ERS451417_01274).

[Reaction sequence 6]
Step 1: L-Serine => O-Acetyl-L-serine. L-Serine + Acetyl-CoA <=> O-Acetyl-L-serine + CoA (R00586, EC 2.3.1.30). Catalysed by serine O-acetyltransferase: cysE (ERS451417_01895).
Step 2: O-Acetyl-L-serine + Hydrogen sulfide => L-Cysteine. O-Acetyl-L-serine + Hydrogen sulfide <=> L-Cysteine + Acetate (R00897, EC 2.5.1.47). Catalysed by cysteine synthase: cysK (ERS451417_01894).

[Reaction sequence 7]
Step 1: Acetyl-CoA <=> Acetyl phosphate. Acetyl-CoA + Orthophosphate <=> CoA + Acetyl phosphate (R00230, EC 2.3.1.8). Catalysed by phosphate acetyltransferase: eutD (ERS451417_02058).
Step 2: Acetyl phosphate <=> Acetate. ATP + Acetate <=> ADP + Acetyl phosphate (R00315, EC 2.7.2.1). Catalysed by acetate kinase: ackA (ERS451417_02057).

[Reaction sequence 8 (genes listed for only part of it)]
Step 1: CO2 + D-Ribulose 1,5-bisphosphate => 3-Phospho-D-glycerate. Reaction R00024. No gene is listed for this step.
Step 2: 3-Phospho-D-glycerate <=> 3-Phospho-D-glyceroyl phosphate. Reaction R01512 (pgk), as in step 7 of reaction sequence 2.
Step 3: 3-Phospho-D-glyceroyl phosphate <=> D-Glyceraldehyde 3-phosphate. Reaction R01061 (gapB, gapA), as in step 6 of reaction sequence 2.
Step 4: D-Glyceraldehyde 3-phosphate <=> Glycerone phosphate. Reaction R01015 (tpi), as in step 5 of reaction sequence 2.
Step 5: D-Glyceraldehyde 3-phosphate + Glycerone phosphate <=> D-Fructose 1,6-bisphosphate. Reaction R01068 (fda), as in step 4 of reaction sequence 2.
Step 6: D-Fructose 1,6-bisphosphate => D-Fructose 6-phosphate. D-Fructose 1,6-bisphosphate + H2O <=> D-Fructose 6-phosphate + Orthophosphate (R00762, EC 3.1.3.11). Catalysed by fructose-1,6-bisphosphatase II: fbp (ERS451417_00843).
Step 7: D-Fructose 6-phosphate + D-Glyceraldehyde 3-phosphate <=> D-Erythrose 4-phosphate + D-Xylulose 5-phosphate. Reaction R01067 (tkt), as in step 8 of reaction sequence 1.
Step 8: D-Erythrose 4-phosphate + Glycerone phosphate => Sedoheptulose 1,7-bisphosphate. Sedoheptulose 1,7-bisphosphate <=> Glycerone phosphate + D-Erythrose 4-phosphate (R01829, EC 4.1.2.13). Catalysed by fructose-bisphosphate aldolase, class II: fda.
Step 9: From the product of step 7: D-Erythrose 4-phosphate + D-Fructose 6-phosphate <=> Sedoheptulose 7-phosphate + D-Glyceraldehyde 3-phosphate. Reaction R08575 (tal), as in step 7 of reaction sequence 1.
Step 10: From the product of step 8: Sedoheptulose 1,7-bisphosphate => Sedoheptulose 7-phosphate. Reaction R01845. No gene is listed for this step.
Step 11: Sedoheptulose 7-phosphate + D-Glyceraldehyde 3-phosphate <=> D-Ribose 5-phosphate + D-Xylulose 5-phosphate. Reaction R01641 (tkt), as in step 6 of reaction sequence 1.
Step 12: D-Ribose 5-phosphate <=> D-Ribulose 5-phosphate. Reaction R01056 (rpi), as in step 5 of reaction sequence 1.
Step 13: From the product of step 11: D-Xylulose 5-phosphate <=> D-Ribulose 5-phosphate. Reaction R01529 (rpe), as in step 4 of reaction sequence 1.
Step 14: D-Ribulose 5-phosphate => D-Ribulose 1,5-bisphosphate. Reaction R01523. No gene is listed for this step.

[Further reactions]
Acetyl-CoA => Malonyl-CoA. ATP + Acetyl-CoA + HCO3- <=> ADP + Orthophosphate + Malonyl-CoA (R00742, EC 6.4.1.2). Catalysed by acetyl-CoA/propionyl-CoA/long-chain acyl-CoA carboxylase, biotin carboxylase, biotin carboxyl carrier protein: accBC.
Acetoacetyl-CoA <=> Acetyl-CoA. 2 Acetyl-CoA <=> CoA + Acetoacetyl-CoA (R00238, EC 2.3.1.9). Catalysed by acetyl-CoA C-acetyltransferase: fadA (ERS451417_02160).
Phosphoenolpyruvate => Oxaloacetate. Orthophosphate + Oxaloacetate <=> H2O + Phosphoenolpyruvate + CO2 (R00345, EC 4.1.1.31). Catalysed by phosphoenolpyruvate carboxylase: ppc (ERS451417_01037).
(2S)-Ethylmalonyl-CoA <=> (2R)-Ethylmalonyl-CoA (R09979, EC 5.1.99.1). Catalysed by methylmalonyl-CoA/ethylmalonyl-CoA epimerase: ERS451417_00966.
Pyruvate => Oxaloacetate. ATP + Pyruvate + HCO3- <=> ADP + Orthophosphate + Oxaloacetate (R00344, EC 6.4.1.1). Catalysed by pyruvate carboxylase: pyc (ERS451417_00579).
Hydrogen peroxide => Oxygen. 2 Hydrogen peroxide <=> Oxygen + 2 H2O (R00009, EC 1.11.1.6). Catalysed by catalase: katA (ERS451417_00208).
Glycine => L-Serine. 5,10-Methylenetetrahydrofolate + Glycine + H2O <=> Tetrahydrofolate + L-Serine (R00945, EC 2.1.2.1). Catalysed by glycine hydroxymethyltransferase: glyA (ERS451417_00836).
Glycine => Ammonia. Glycine + Tetrahydrofolate + NAD+ <=> 5,10-Methylenetetrahydrofolate + Ammonia + CO2 + NADH + H+ (R01221, EC 1.4.1.27). Catalysed by dihydrolipoyl dehydrogenase: lpd.
Formate + Tetrahydrofolate => 10-Formyltetrahydrofolate. Tetrahydrofolate + Formate + ATP <=> ADP + Orthophosphate + 10-Formyltetrahydrofolate (R00943, EC 6.3.4.3). Catalysed by formate--tetrahydrofolate ligase: fhs (ERS451417_01253).
10-Formyltetrahydrofolate => 5,10-Methenyltetrahydrofolate. 5,10-Methenyltetrahydrofolate + H2O <=> 10-Formyltetrahydrofolate + H+ (R01655, EC 3.5.4.9). Catalysed by methylenetetrahydrofolate dehydrogenase (NADP+) / methenyltetrahydrofolate cyclohydrolase: folD (ERS451417_00551).
5,10-Methenyltetrahydrofolate => 5,10-Methylenetetrahydrofolate. 5,10-Methylenetetrahydrofolate + NADP+ <=> 5,10-Methenyltetrahydrofolate + NADPH (R01220, EC 1.5.1.5). Catalysed by methylenetetrahydrofolate dehydrogenase (NADP+) / methenyltetrahydrofolate cyclohydrolase: folD.
5,10-Methylenetetrahydrofolate => 5-Methyltetrahydrofolate. 5-Methyltetrahydrofolate + NAD+ <=> 5,10-Methylenetetrahydrofolate + NADH + H+ (R07168, EC 1.5.1.54). Catalysed by methylenetetrahydrofolate reductase (NADH): metF (ERS451417_01635).
Dihydrolipoylprotein => Lipoylprotein. Dihydrolipoylprotein + NAD+ <=> Lipoylprotein + NADH + H+ (R03815, EC 1.8.1.4). Catalysed by dihydrolipoyl dehydrogenase: lpd.
D-Ribose 5-phosphate <=> 5-Phospho-alpha-D-ribose 1-diphosphate. ATP + D-Ribose 5-phosphate <=> AMP + 5-Phospho-alpha-D-ribose 1-diphosphate (R01049, EC 2.7.6.1). Catalysed by ribose-phosphate pyrophosphokinase: prsA (ERS451417_00803).
(Z)-But-2-ene-1,2,3-tricarboxylate <=> (2S,3R)-3-Hydroxybutane-1,2,3-tricarboxylate. (2S,3R)-3-Hydroxybutane-1,2,3-tricarboxylate <=> (Z)-But-2-ene-1,2,3-tricarboxylate + H2O (R04425, EC 4.2.1.99). Catalysed by aconitate hydratase A / 2-methylisocitrate dehydratase: acnA.
Pyruvate => Acetyl-CoA. Pyruvate + CoA + NAD+ <=> Acetyl-CoA + CO2 + NADH + H+ (R00209, EC 1.2.1.104). Catalysed by pyruvate dehydrogenase E1 component: aceE (ERS451417_01700); dihydrolipoyl dehydrogenase: lpd; pyruvate dehydrogenase E2 component (dihydrolipoyllysine-residue acetyltransferase): sucB (ERS451417_01663).
2-Oxoglutarate => Succinyl-CoA. 2-Oxoglutarate + CoA + NAD+ <=> Succinyl-CoA + CO2 + NADH + H+ (R08549, EC 1.2.1.105). Catalysed by dihydrolipoyl dehydrogenase: lpd; multifunctional 2-oxoglutarate metabolism enzyme: sucA.
alpha-D-Glucose 6-phosphate <=> beta-D-Fructose 6-phosphate (R02740, EC 5.3.1.9). Catalysed by glucose-6-phosphate isomerase: pgi.
L-Serine => Ammonia + Pyruvate. L-Serine <=> Pyruvate + Ammonia (R00220, EC 4.3.1.17, 4.3.1.19). Catalysed by L-serine dehydratase: sdaA (ERS451417_00413), sdaB (ERS451417_01360); threonine dehydratase: ilvA (ERS451417_01601).
D-Gluconic acid => 6-Phospho-D-gluconate. ATP + D-Gluconic acid <=> ADP + 6-Phospho-D-gluconate (R01737, EC 2.7.1.12). Catalysed by gluconokinase: gntK (ERS451417_00173).

The pathway described above: Carbon metabolism - Corynebacterium diphtheriae NCTC11397
KEGG pathway cdip01200
Class: Pathway map

[Modules complete in this genome]
Serine biosynthesis, glycerate-3P => serine (M00020)
Cysteine biosynthesis, serine => cysteine (M00021)
Citrate cycle, first carbon oxidation, oxaloacetate => 2-oxoglutarate (M00010)
Citrate cycle, second carbon oxidation, 2-oxoglutarate => oxaloacetate (M00011)
Glycolysis, core module involving three-carbon compounds (M00002)
Pentose phosphate pathway (Pentose phosphate cycle) (M00004)
PRPP biosynthesis, ribose-5P => PRPP (M00005)
Pentose phosphate pathway, oxidative phase, glucose-6P => ribulose-5P (M00006)
Glycolysis (Embden-Meyerhof pathway), glucose => pyruvate (M00001)
Pentose phosphate pathway, non-oxidative phase, fructose-6P => ribose-5P (M00007)
Citrate cycle (TCA cycle, Krebs cycle) (M00009)
Propanoyl-CoA metabolism, propanoyl-CoA => succinyl-CoA (M00741)
Phosphate acetyltransferase-acetate kinase pathway, acetyl-CoA => acetate (M00579)
CAM (Crassulacean acid metabolism), dark (M00168)
Pyruvate oxidation, pyruvate => acetyl-CoA (M00307)
